One subsystem of iML1515_TFA (SchubertP/DeleteriousGenes), a genome-scale metabolic model of Escherichia coli str. K-12 substr. MG1655: 18 reactions and 19 genes.
The model file names no subsystems; reactions are grouped by the subsystem or pathway that their identifiers have in BiGG, VMH, KEGG or MetaCyc, so a group may be only a fragment of its pathway.

1. Allantoinase, EC 3.5.2.5
   Allantoin + H2O => Allantoate + H+ + flux forward coupling for R_ALLTN  (cytosol)
   Genes: allB

2. Allantoate amidinohydrolase
   Allantoate + H2O + 2 H+ => CO2 + Ammonium + S-ureidoglycine  (cytosol)
   Genes: allC

3. Ureidoglycine aminohydrolase
   H2O + S-ureidoglycine => Ammonium + (-)-Ureidoglycolate  (cytosol)
   Genes: allE

4. Ureidoglycolate hydrolase, EC 3.5.1.116, 3.5.3.19
   H2O + 2 H+ + (-)-Ureidoglycolate => CO2 + Glyoxylate + 2 Ammonium + flux forward coupling for R_UGLYCH  (cytosol)
   Genes: allA

5. Cyanate aminohydrolase, EC 4.2.1.104
   Cyanate + 3 H+ + Bicarbonate => 2 CO2 + Ammonium + flux forward coupling for R_CYNTAH  (cytosol)
   Genes: cynS

6. Carbamate kinase, EC 2.7.2.2
   ATP + CO2 + Ammonium => ADP + Carbamoyl phosphate + 2 H+ + flux forward coupling for R_CBMKr  (cytosol)
   Genes: ybcF

7. Carbamate kinase (rev), EC 2.7.2.2
   ADP + Carbamoyl phosphate + 2 H+ => ATP + CO2 + Ammonium + flux reverse coupling for R_CBMKr  (cytosol)
   Genes: ybcF

8. Nitrate reductase (Ubiquinol-8)
   Nitrate [periplasm] + Ubiquinol-8 [cytosol] => H2O [periplasm] + Nitrite [periplasm] + Ubiquinone-8 [cytosol] + flux forward coupling for R_NO3R1bpp [cytosol]
   Genes: napG and napC and napH and napA and napB

9. Nitrite Reductase (Menaquinole-8, periplasm)
   2 H+ [periplasm] + 3 Menaquinol 8 [cytosol] + Nitrite [periplasm] => 2 H2O [periplasm] + 3 Menaquinone 8 [cytosol] + Ammonium [periplasm] + flux forward coupling for R_NTRIR4pp [cytosol]
   Genes: nrfA and nrfB and nrfC and nrfD

10. Nitrite Reductase (Ubiquinole-8, periplasm)
   2 H+ [periplasm] + Nitrite [periplasm] + 3 Ubiquinol-8 [cytosol] => 2 H2O [periplasm] + Ammonium [periplasm] + 3 Ubiquinone-8 [cytosol] + flux forward coupling for R_NTRIR3pp [cytosol]
   Genes: nrfA and nrfB and nrfC and nrfD

11. Nitrate reductase (Menaquinol-8) (periplasm), EC 1.7.99.4
   Menaquinol 8 [cytosol] + Nitrate [periplasm] => H2O [periplasm] + Menaquinone 8 [cytosol] + Nitrite [periplasm] + flux forward coupling for R_NO3R2bpp [cytosol]
   Genes: napA and napB and napC

12. Nitric oxide dioxygenase, EC 1.14.12.17
   Nicotinamide adenine dinucleotide phosphate - reduced + 2 Nitric oxide + 2 O2 => H+ + Nicotinamide adenine dinucleotide phosphate + 2 Nitrate  (cytosol)
   Genes: hmp

13. Nitric oxide dioxygenase, EC 1.14.12.17
   Nicotinamide adenine dinucleotide - reduced + 2 Nitric oxide + 2 O2 => H+ + Nicotinamide adenine dinucleotide + 2 Nitrate  (cytosol)
   Genes: hmp

14. NADH:flavorubredoxin oxidoreductase, EC 1.7.1.14
   H+ + Nicotinamide adenine dinucleotide - reduced + 2 Nitric oxide => H2O + Nitrous oxide + Nicotinamide adenine dinucleotide  (cytosol)
   Genes: norW and norV

15. 4-(2-Aminoethyl)-1,2-benzenediol:oxygen oxidoreductase(deaminating)(flavin-containing), EC 1.4.3.21, 1.4.3.4, 1.4.9.2, 1.4.99.4
   Dopamine [periplasm] + H2O [periplasm] + O2 [periplasm] => 3,4-Dihydroxyphenylacetaldehyde [periplasm] + Hydrogen peroxide [periplasm] + Ammonium [periplasm] + flux forward coupling for R_42A12BOOXpp [cytosol]
   Genes: tynA

16. Tyramine:oxygen oxidoreductase(deaminating)(flavin-containing) (periplasm), EC 1.4.3.21, 1.4.3.22, 1.4.3.4, 1.4.9.2, 1.4.99.4
   H2O [periplasm] + O2 [periplasm] + Tyramine [periplasm] => 4-Hydroxyphenylacetaldehyde [periplasm] + Hydrogen peroxide [periplasm] + Ammonium [periplasm] + flux forward coupling for R_TYROXDApp [cytosol]
   Genes: tynA

17. Phenethylamine oxidase, EC 1.4.3.21, 1.4.3.22, 1.4.3.4, 1.4.3.6
   H2O [periplasm] + O2 [periplasm] + Phenethylamine [periplasm] => Hydrogen peroxide [periplasm] + Ammonium [periplasm] + Phenylacetaldehyde [periplasm] + flux forward coupling for R_PEAMNOpp [cytosol]
   Genes: tynA

18. Oxamate transcarbamoylase, EC 2.1.3.5
   Oxalureate + Phosphate => Carbamoyl phosphate + Oxamate + flux forward coupling for R_OXAMTC  (cytosol)

Subsystem: Nitrogen Metabolism